Taurine and hypotaurine metabolism in Brucella melitensis bv. 1 str. 16M
Subsystem of 224914.11 (emmamglass/ProbioticsAndWomensHealth), a genome-scale metabolic model of Brucella melitensis bv. 1 str. 16M. It holds 4 reactions and 5 genes.
The model file names no subsystems; reactions are grouped by the subsystem or pathway that their identifiers have in BiGG, VMH, KEGG or MetaCyc, so a group may be only a fragment of its pathway.
Identifiers like bmz:BM28_B0328 are KEGG genes, often of other species, which seem to stand in for this genome's matching genes.

1. 3-Sulfino-L-alanine carboxy-lyase, EC 4.1.1.15, 4.1.1.29
   3-Sulfinoalanine + H+ -> Hypotaurine + CO2  (cytosol)
   Genes: bmz:BM28_B0328 or bme:BMEII0911

2. 3-Sulfo-L-Alanine Carboxy-Lyase (Taurine-Forming), EC 4.1.1.-, 4.1.1.15, 4.1.1.29
   L-Cysteate + H+ -> Taurine + CO2  (cytosol)
   Genes: bmz:BM28_B0328 or bme:BMEII0911

3. (5-L-Glutamyl)-Peptide:Taurine 5-Glutamyltransferase, EC 2.3.2.2
   (5-L-Glutamyl)-peptide + Taurine <-> 5-Glutamyl-taurine + Peptide  (cytosol)
   Genes: roo:G5S37_31785

4. Acetate Kinase (Ec:2.7.2.1), EC 2.7.2.15
   ATP + Acetate <-> ADP + Acetylphosphate  (cytosol)
   Genes: achr:C2U31_11105 or bme:BMEII0880